Pathway: Metabolic pathways - Sulfitobacter sp. D7 (part 1 of 8)
KEGG pathway suld01100
Organism: Sulfitobacter sp. D7 (Prokaryotes > Bacteria > Alphaproteobacteria > Sulfitobacter)
Projected from a reference pathway through KEGG orthologs, so not all of it need apply to this organism.
Class: Pathway map

Fatty acid biosynthesis, elongation (module M00083, complete in this genome):
(1) Acetyl-[acyl-carrier protein] + Malonyl-[acyl-carrier protein] <=> Acetoacetyl-[acp]. Acetyl-[acyl-carrier protein] + Malonyl-[acyl-carrier protein] <=> Acetoacetyl-[acp] + CO2 + Acyl-carrier protein (R04355, EC 2.3.1.179, 2.3.1.41). Catalysed by 3-oxoacyl-[acyl-carrier-protein] synthase I: B5M07_05590; 3-oxoacyl-[acyl-carrier-protein] synthase II: B5M07_07725.
(2) Acetoacetyl-[acp] <=> (3R)-3-Hydroxybutanoyl-[acyl-carrier protein]. (3R)-3-Hydroxybutanoyl-[acyl-carrier protein] + NADP+ <=> Acetoacetyl-[acp] + NADPH + H+ (R04533, EC 1.1.1.100). Catalysed by 3-oxoacyl-[acyl-carrier protein] reductase: B5M07_07710, B5M07_10860.
(3) (3R)-3-Hydroxybutanoyl-[acyl-carrier protein] <=> But-2-enoyl-[acyl-carrier protein]. (3R)-3-Hydroxybutanoyl-[acyl-carrier protein] <=> But-2-enoyl-[acyl-carrier protein] + H2O (R04428, EC 4.2.1.59). Catalysed by 3-hydroxyacyl-[acyl-carrier protein] dehydratase / trans-2-decenoyl-[acyl-carrier protein] isomerase: B5M07_05605; 3-hydroxyacyl-[acyl-carrier-protein] dehydratase: B5M07_10125.
(4) But-2-enoyl-[acyl-carrier protein] <=> Butyryl-[acp]. Butyryl-[acp] + NAD+ <=> But-2-enoyl-[acyl-carrier protein] + NADH + H+ (R04429, EC 1.3.1.9). Catalysed by enoyl-[acyl-carrier protein] reductase I: B5M07_05585, B5M07_08300. Alternatively: Butyryl-[acp] + NADP+ <=> But-2-enoyl-[acyl-carrier protein] + NADPH + H+ (R04430, EC 1.3.1.10). Catalysed by enoyl-[acyl-carrier protein] reductase I: B5M07_05585, B5M07_08300.
(5) Butyryl-[acp] + Malonyl-[acyl-carrier protein] <=> 3-Oxohexanoyl-[acp]. Butyryl-[acp] + Malonyl-[acyl-carrier protein] <=> 3-Oxohexanoyl-[acp] + CO2 + Acyl-carrier protein (R04952, EC 2.3.1.179, 2.3.1.41). Catalysed by 3-oxoacyl-[acyl-carrier-protein] synthase I: B5M07_05590; 3-oxoacyl-[acyl-carrier-protein] synthase II: B5M07_07725.
(6) 3-Oxohexanoyl-[acp] <=> (3R)-3-Hydroxyhexanoyl-[acyl-carrier protein]. (3R)-3-Hydroxyhexanoyl-[acyl-carrier protein] + NADP+ <=> 3-Oxohexanoyl-[acp] + NADPH + H+ (R04953, EC 1.1.1.100). Catalysed by 3-oxoacyl-[acyl-carrier protein] reductase: B5M07_07710, B5M07_10860.
(7) (3R)-3-Hydroxyhexanoyl-[acyl-carrier protein] <=> trans-Hex-2-enoyl-[acp]. (3R)-3-Hydroxyhexanoyl-[acyl-carrier protein] <=> trans-Hex-2-enoyl-[acp] + H2O (R04954, EC 4.2.1.59). Catalysed by 3-hydroxyacyl-[acyl-carrier protein] dehydratase / trans-2-decenoyl-[acyl-carrier protein] isomerase: B5M07_05605; 3-hydroxyacyl-[acyl-carrier-protein] dehydratase: B5M07_10125.
(8) trans-Hex-2-enoyl-[acp] <=> Hexanoyl-[acp]. Hexanoyl-[acp] + NAD+ <=> trans-Hex-2-enoyl-[acp] + NADH + H+ (R04955, EC 1.3.1.9). Catalysed by enoyl-[acyl-carrier protein] reductase I: B5M07_05585, B5M07_08300. Alternatively: Hexanoyl-[acp] + NADP+ <=> trans-Hex-2-enoyl-[acp] + NADPH + H+ (R04956, EC 1.3.1.10). Catalysed by enoyl-[acyl-carrier protein] reductase I: B5M07_05585, B5M07_08300.
(9) Hexanoyl-[acp] + Malonyl-[acyl-carrier protein] <=> 3-Oxooctanoyl-[acp]. Hexanoyl-[acp] + Malonyl-[acyl-carrier protein] <=> 3-Oxooctanoyl-[acp] + CO2 + Acyl-carrier protein (R04957, EC 2.3.1.179, 2.3.1.41). Catalysed by 3-oxoacyl-[acyl-carrier-protein] synthase I: B5M07_05590; 3-oxoacyl-[acyl-carrier-protein] synthase II: B5M07_07725.
(10) 3-Oxooctanoyl-[acp] <=> (3R)-3-Hydroxyoctanoyl-[acyl-carrier protein]. (3R)-3-Hydroxyoctanoyl-[acyl-carrier protein] + NADP+ <=> 3-Oxooctanoyl-[acp] + NADPH + H+ (R04536, EC 1.1.1.100). Catalysed by 3-oxoacyl-[acyl-carrier protein] reductase: B5M07_07710, B5M07_10860.
(11) (3R)-3-Hydroxyoctanoyl-[acyl-carrier protein] <=> trans-Oct-2-enoyl-[acp]. (3R)-3-Hydroxyoctanoyl-[acyl-carrier protein] <=> trans-Oct-2-enoyl-[acp] + H2O (R04537, EC 4.2.1.59). Catalysed by 3-hydroxyacyl-[acyl-carrier protein] dehydratase / trans-2-decenoyl-[acyl-carrier protein] isomerase: B5M07_05605; 3-hydroxyacyl-[acyl-carrier-protein] dehydratase: B5M07_10125.
(12) trans-Oct-2-enoyl-[acp] <=> Octanoyl-[acp]. Octanoyl-[acp] + NAD+ <=> trans-Oct-2-enoyl-[acp] + NADH + H+ (R04958, EC 1.3.1.9). Catalysed by enoyl-[acyl-carrier protein] reductase I: B5M07_05585, B5M07_08300. Alternatively: Octanoyl-[acp] + NADP+ <=> trans-Oct-2-enoyl-[acp] + NADPH + H+ (R04959, EC 1.3.1.10). Catalysed by enoyl-[acyl-carrier protein] reductase I: B5M07_05585, B5M07_08300.
(13) Octanoyl-[acp] + Malonyl-[acyl-carrier protein] <=> 3-Oxodecanoyl-[acp]. Octanoyl-[acp] + Malonyl-[acyl-carrier protein] <=> 3-Oxodecanoyl-[acp] + CO2 + Acyl-carrier protein (R04960, EC 2.3.1.179, 2.3.1.41). Catalysed by 3-oxoacyl-[acyl-carrier-protein] synthase I: B5M07_05590; 3-oxoacyl-[acyl-carrier-protein] synthase II: B5M07_07725.
(14) 3-Oxodecanoyl-[acp] <=> (3R)-3-Hydroxydecanoyl-[acyl-carrier protein]. (3R)-3-Hydroxydecanoyl-[acyl-carrier protein] + NADP+ <=> 3-Oxodecanoyl-[acp] + NADPH (R04534, EC 1.1.1.100). Catalysed by 3-oxoacyl-[acyl-carrier protein] reductase: B5M07_07710, B5M07_10860.
(15) (3R)-3-Hydroxydecanoyl-[acyl-carrier protein] <=> trans-Dec-2-enoyl-[acp]. (3R)-3-Hydroxydecanoyl-[acyl-carrier protein] <=> trans-Dec-2-enoyl-[acp] + H2O (R04535, EC 4.2.1.59). Catalysed by 3-hydroxyacyl-[acyl-carrier protein] dehydratase / trans-2-decenoyl-[acyl-carrier protein] isomerase: B5M07_05605; 3-hydroxyacyl-[acyl-carrier-protein] dehydratase: B5M07_10125.
(16) trans-Dec-2-enoyl-[acp] <=> Decanoyl-[acp]. Decanoyl-[acp] + NAD+ <=> trans-Dec-2-enoyl-[acp] + NADH + H+ (R04961, EC 1.3.1.9). Catalysed by enoyl-[acyl-carrier protein] reductase I: B5M07_05585, B5M07_08300. Alternatively: Decanoyl-[acp] + NADP+ <=> trans-Dec-2-enoyl-[acp] + NADPH + H+ (R04962, EC 1.3.1.10). Catalysed by enoyl-[acyl-carrier protein] reductase I: B5M07_05585, B5M07_08300.
(17) Decanoyl-[acp] + Malonyl-[acyl-carrier protein] <=> 3-Oxododecanoyl-[acp]. Decanoyl-[acp] + Malonyl-[acyl-carrier protein] <=> 3-Oxododecanoyl-[acp] + CO2 + Acyl-carrier protein (R04963, EC 2.3.1.179, 2.3.1.41). Catalysed by 3-oxoacyl-[acyl-carrier-protein] synthase I: B5M07_05590; 3-oxoacyl-[acyl-carrier-protein] synthase II: B5M07_07725.
(18) 3-Oxododecanoyl-[acp] <=> (3R)-3-Hydroxydodecanoyl-[acyl-carrier protein]. (3R)-3-Hydroxydodecanoyl-[acyl-carrier protein] + NADP+ <=> 3-Oxododecanoyl-[acp] + NADPH + H+ (R04964, EC 1.1.1.100). Catalysed by 3-oxoacyl-[acyl-carrier protein] reductase: B5M07_07710, B5M07_10860.
(19) (3R)-3-Hydroxydodecanoyl-[acyl-carrier protein] <=> trans-Dodec-2-enoyl-[acp]. (3R)-3-Hydroxydodecanoyl-[acyl-carrier protein] <=> trans-Dodec-2-enoyl-[acp] + H2O (R04965, EC 4.2.1.59). Catalysed by 3-hydroxyacyl-[acyl-carrier protein] dehydratase / trans-2-decenoyl-[acyl-carrier protein] isomerase: B5M07_05605; 3-hydroxyacyl-[acyl-carrier-protein] dehydratase: B5M07_10125.
(20) trans-Dodec-2-enoyl-[acp] <=> Dodecanoyl-[acyl-carrier protein]. Dodecanoyl-[acyl-carrier protein] + NAD+ <=> trans-Dodec-2-enoyl-[acp] + NADH + H+ (R04724, EC 1.3.1.9). Catalysed by enoyl-[acyl-carrier protein] reductase I: B5M07_05585, B5M07_08300. Alternatively: Dodecanoyl-[acyl-carrier protein] + NADP+ <=> trans-Dodec-2-enoyl-[acp] + NADPH + H+ (R04725, EC 1.3.1.10). Catalysed by enoyl-[acyl-carrier protein] reductase I: B5M07_05585, B5M07_08300.
(21) Dodecanoyl-[acyl-carrier protein] + Malonyl-[acyl-carrier protein] <=> 3-Oxotetradecanoyl-[acp]. Dodecanoyl-[acyl-carrier protein] + Malonyl-[acyl-carrier protein] <=> 3-Oxotetradecanoyl-[acp] + CO2 + Acyl-carrier protein (R04726, EC 2.3.1.179, 2.3.1.41). Catalysed by 3-oxoacyl-[acyl-carrier-protein] synthase I: B5M07_05590; 3-oxoacyl-[acyl-carrier-protein] synthase II: B5M07_07725.
(22) 3-Oxotetradecanoyl-[acp] <=> (3R)-3-Hydroxytetradecanoyl-[acyl-carrier protein]. (3R)-3-Hydroxytetradecanoyl-[acyl-carrier protein] + NADP+ <=> 3-Oxotetradecanoyl-[acp] + NADPH + H+ (R04566, EC 1.1.1.100). Catalysed by 3-oxoacyl-[acyl-carrier protein] reductase: B5M07_07710, B5M07_10860.
(23) (3R)-3-Hydroxytetradecanoyl-[acyl-carrier protein] <=> trans-Tetradec-2-enoyl-[acp]. (3R)-3-Hydroxytetradecanoyl-[acyl-carrier protein] <=> trans-Tetradec-2-enoyl-[acp] + H2O (R04568, EC 4.2.1.59). Catalysed by 3-hydroxyacyl-[acyl-carrier protein] dehydratase / trans-2-decenoyl-[acyl-carrier protein] isomerase: B5M07_05605; 3-hydroxyacyl-[acyl-carrier-protein] dehydratase: B5M07_10125.
(24) trans-Tetradec-2-enoyl-[acp] <=> Tetradecanoyl-[acp]. Tetradecanoyl-[acp] + NAD+ <=> trans-Tetradec-2-enoyl-[acp] + NADH + H+ (R04966, EC 1.3.1.9). Catalysed by enoyl-[acyl-carrier protein] reductase I: B5M07_05585, B5M07_08300. Alternatively: Tetradecanoyl-[acp] + NADP+ <=> trans-Tetradec-2-enoyl-[acp] + NADPH + H+ (R04967, EC 1.3.1.10). Catalysed by enoyl-[acyl-carrier protein] reductase I: B5M07_05585, B5M07_08300.
(25) Tetradecanoyl-[acp] + Malonyl-[acyl-carrier protein] <=> 3-Oxohexadecanoyl-[acp]. Tetradecanoyl-[acp] + Malonyl-[acyl-carrier protein] <=> 3-Oxohexadecanoyl-[acp] + CO2 + Acyl-carrier protein (R04968, EC 2.3.1.179, 2.3.1.41). Catalysed by 3-oxoacyl-[acyl-carrier-protein] synthase I: B5M07_05590; 3-oxoacyl-[acyl-carrier-protein] synthase II: B5M07_07725.
(26) 3-Oxohexadecanoyl-[acp] <=> (3R)-3-Hydroxypalmitoyl-[acyl-carrier protein]. (3R)-3-Hydroxypalmitoyl-[acyl-carrier protein] + NADP+ <=> 3-Oxohexadecanoyl-[acp] + NADPH + H+ (R04543, EC 1.1.1.100). Catalysed by 3-oxoacyl-[acyl-carrier protein] reductase: B5M07_07710, B5M07_10860.
(27) (3R)-3-Hydroxypalmitoyl-[acyl-carrier protein] <=> trans-Hexadec-2-enoyl-[acp]. (3R)-3-Hydroxypalmitoyl-[acyl-carrier protein] <=> trans-Hexadec-2-enoyl-[acp] + H2O (R04544, EC 4.2.1.59). Catalysed by 3-hydroxyacyl-[acyl-carrier protein] dehydratase / trans-2-decenoyl-[acyl-carrier protein] isomerase: B5M07_05605; 3-hydroxyacyl-[acyl-carrier-protein] dehydratase: B5M07_10125.
(28) trans-Hexadec-2-enoyl-[acp] <=> Hexadecanoyl-[acp]. Hexadecanoyl-[acp] + NAD+ <=> trans-Hexadec-2-enoyl-[acp] + NADH + H+ (R04969, EC 1.3.1.9). Catalysed by enoyl-[acyl-carrier protein] reductase I: B5M07_05585, B5M07_08300. Alternatively: Hexadecanoyl-[acp] + NADP+ <=> trans-Hexadec-2-enoyl-[acp] + NADPH + H+ (R04970, EC 1.3.1.10). Catalysed by enoyl-[acyl-carrier protein] reductase I: B5M07_05585, B5M07_08300.

beta-Oxidation (module M00087, complete in this genome):
(1) Palmitoyl-CoA <=> trans-Hexadec-2-enoyl-CoA. Palmitoyl-CoA + FAD <=> trans-Hexadec-2-enoyl-CoA + FADH2 (R01279, EC 1.3.8.7, 1.3.8.8). Catalysed by acyl-CoA dehydrogenase: B5M07_06040, B5M07_09535; long-chain-acyl-CoA dehydrogenase: B5M07_13425.
(2) trans-Hexadec-2-enoyl-CoA <=> (S)-3-Hydroxyhexadecanoyl-CoA. (S)-3-Hydroxyhexadecanoyl-CoA <=> trans-Hexadec-2-enoyl-CoA + H2O (R04738, EC 4.2.1.17). Catalysed by 3-hydroxyacyl-CoA dehydrogenase / enoyl-CoA hydratase / 3-hydroxybutyryl-CoA epimerase: B5M07_13440.
(3) (S)-3-Hydroxyhexadecanoyl-CoA <=> 3-Oxopalmitoyl-CoA. (S)-3-Hydroxyhexadecanoyl-CoA + NAD+ <=> 3-Oxopalmitoyl-CoA + NADH + H+ (R04737, EC 1.1.1.35). Catalysed by 3-hydroxyacyl-CoA dehydrogenase / enoyl-CoA hydratase / 3-hydroxybutyryl-CoA epimerase: B5M07_13440; 3-hydroxyacyl-CoA dehydrogenase: B5M07_03460, B5M07_18415.
(4) 3-Oxopalmitoyl-CoA <=> Tetradecanoyl-CoA + Acetyl-CoA. Tetradecanoyl-CoA + Acetyl-CoA <=> CoA + 3-Oxopalmitoyl-CoA (R03991, EC 2.3.1.16). Catalysed by acetyl-CoA acyltransferase: B5M07_03465.
(5) Tetradecanoyl-CoA <=> trans-Tetradec-2-enoyl-CoA. Tetradecanoyl-CoA + FAD <=> trans-Tetradec-2-enoyl-CoA + FADH2 (R03990, EC 1.3.8.7, 1.3.8.8). Catalysed by acyl-CoA dehydrogenase: B5M07_06040, B5M07_09535; long-chain-acyl-CoA dehydrogenase: B5M07_13425.
(6) trans-Tetradec-2-enoyl-CoA <=> (S)-3-Hydroxytetradecanoyl-CoA. (S)-3-Hydroxytetradecanoyl-CoA <=> trans-Tetradec-2-enoyl-CoA + H2O (R04740, EC 4.2.1.17). Catalysed by 3-hydroxyacyl-CoA dehydrogenase / enoyl-CoA hydratase / 3-hydroxybutyryl-CoA epimerase: B5M07_13440.
(7) (S)-3-Hydroxytetradecanoyl-CoA <=> 3-Oxotetradecanoyl-CoA. (S)-3-Hydroxytetradecanoyl-CoA + NAD+ <=> 3-Oxotetradecanoyl-CoA + NADH (R04739, EC 1.1.1.35). Catalysed by 3-hydroxyacyl-CoA dehydrogenase / enoyl-CoA hydratase / 3-hydroxybutyryl-CoA epimerase: B5M07_13440; 3-hydroxyacyl-CoA dehydrogenase: B5M07_03460, B5M07_18415.
(8) 3-Oxotetradecanoyl-CoA <=> Lauroyl-CoA + Acetyl-CoA. Lauroyl-CoA + Acetyl-CoA <=> CoA + 3-Oxotetradecanoyl-CoA (R03858, EC 2.3.1.16). Catalysed by acetyl-CoA acyltransferase: B5M07_03465.
(9) Lauroyl-CoA <=> 2-trans-Dodecenoyl-CoA. Lauroyl-CoA + FAD <=> 2-trans-Dodecenoyl-CoA + FADH2 (R03857, EC 1.3.8.7, 1.3.8.8). Catalysed by acyl-CoA dehydrogenase: B5M07_06040, B5M07_09535; long-chain-acyl-CoA dehydrogenase: B5M07_13425.
(10) 2-trans-Dodecenoyl-CoA <=> (S)-3-Hydroxydodecanoyl-CoA. (S)-3-Hydroxydodecanoyl-CoA <=> 2-trans-Dodecenoyl-CoA + H2O (R04170, EC 4.2.1.17). Catalysed by 3-hydroxyacyl-CoA dehydrogenase / enoyl-CoA hydratase / 3-hydroxybutyryl-CoA epimerase: B5M07_13440.
(11) (S)-3-Hydroxydodecanoyl-CoA <=> 3-Oxododecanoyl-CoA. (S)-3-Hydroxydodecanoyl-CoA + NAD+ <=> 3-Oxododecanoyl-CoA + NADH + H+ (R04741, EC 1.1.1.35). Catalysed by 3-hydroxyacyl-CoA dehydrogenase / enoyl-CoA hydratase / 3-hydroxybutyryl-CoA epimerase: B5M07_13440; 3-hydroxyacyl-CoA dehydrogenase: B5M07_03460, B5M07_18415.
(12) 3-Oxododecanoyl-CoA <=> Decanoyl-CoA + Acetyl-CoA. Decanoyl-CoA + Acetyl-CoA <=> CoA + 3-Oxododecanoyl-CoA (R04742, EC 2.3.1.16). Catalysed by acetyl-CoA acyltransferase: B5M07_03465.
(13) Decanoyl-CoA <=> trans-Dec-2-enoyl-CoA. Decanoyl-CoA + FAD <=> trans-Dec-2-enoyl-CoA + FADH2 (R04754, EC 1.3.8.7, 1.3.8.8). Catalysed by acyl-CoA dehydrogenase: B5M07_06040, B5M07_09535; long-chain-acyl-CoA dehydrogenase: B5M07_13425.
(14) trans-Dec-2-enoyl-CoA <=> (S)-Hydroxydecanoyl-CoA. (S)-Hydroxydecanoyl-CoA <=> trans-Dec-2-enoyl-CoA + H2O (R04744, EC 4.2.1.17). Catalysed by 3-hydroxyacyl-CoA dehydrogenase / enoyl-CoA hydratase / 3-hydroxybutyryl-CoA epimerase: B5M07_13440.
(15) (S)-Hydroxydecanoyl-CoA <=> 3-Oxodecanoyl-CoA. (S)-Hydroxydecanoyl-CoA + NAD+ <=> 3-Oxodecanoyl-CoA + NADH + H+ (R04743, EC 1.1.1.35). Catalysed by 3-hydroxyacyl-CoA dehydrogenase: B5M07_03460, B5M07_18415.
(16) 3-Oxodecanoyl-CoA <=> Octanoyl-CoA + Acetyl-CoA. Octanoyl-CoA + Acetyl-CoA <=> CoA + 3-Oxodecanoyl-CoA (R03778, EC 2.3.1.16). Catalysed by acetyl-CoA acyltransferase: B5M07_03465.
(17) Octanoyl-CoA <=> trans-Oct-2-enoyl-CoA. Octanoyl-CoA + FAD <=> trans-Oct-2-enoyl-CoA + FADH2 (R03777, EC 1.3.8.7, 1.3.8.8). Catalysed by acyl-CoA dehydrogenase: B5M07_06040, B5M07_09535; long-chain-acyl-CoA dehydrogenase: B5M07_13425.
(18) trans-Oct-2-enoyl-CoA <=> (S)-3-Hydroxyoctanoyl-CoA. (S)-3-Hydroxyoctanoyl-CoA <=> trans-Oct-2-enoyl-CoA + H2O (R04746, EC 4.2.1.17). Catalysed by 3-hydroxyacyl-CoA dehydrogenase / enoyl-CoA hydratase / 3-hydroxybutyryl-CoA epimerase: B5M07_13440.
(19) (S)-3-Hydroxyoctanoyl-CoA <=> 3-Oxooctanoyl-CoA. (S)-3-Hydroxyoctanoyl-CoA + NAD+ <=> 3-Oxooctanoyl-CoA + NADH + H+ (R04745, EC 1.1.1.35). Catalysed by 3-hydroxyacyl-CoA dehydrogenase / enoyl-CoA hydratase / 3-hydroxybutyryl-CoA epimerase: B5M07_13440; 3-hydroxyacyl-CoA dehydrogenase: B5M07_03460, B5M07_18415.
(20) 3-Oxooctanoyl-CoA <=> Hexanoyl-CoA + Acetyl-CoA. Hexanoyl-CoA + Acetyl-CoA <=> CoA + 3-Oxooctanoyl-CoA (R04747, EC 2.3.1.16). Catalysed by acetyl-CoA acyltransferase: B5M07_03465.
(21) Hexanoyl-CoA <=> trans-Hex-2-enoyl-CoA. Hexanoyl-CoA + FAD <=> trans-Hex-2-enoyl-CoA + FADH2 (R04751, EC 1.3.8.7, 1.3.8.8). Catalysed by acyl-CoA dehydrogenase: B5M07_06040, B5M07_09535; long-chain-acyl-CoA dehydrogenase: B5M07_13425.
(22) trans-Hex-2-enoyl-CoA <=> (S)-Hydroxyhexanoyl-CoA. (S)-Hydroxyhexanoyl-CoA <=> trans-Hex-2-enoyl-CoA + H2O (R04749, EC 4.2.1.17). Catalysed by 3-hydroxyacyl-CoA dehydrogenase / enoyl-CoA hydratase / 3-hydroxybutyryl-CoA epimerase: B5M07_13440.
(23) (S)-Hydroxyhexanoyl-CoA <=> 3-Oxohexanoyl-CoA. (S)-Hydroxyhexanoyl-CoA + NAD+ <=> 3-Oxohexanoyl-CoA + NADH + H+ (R04748, EC 1.1.1.35). Catalysed by 3-hydroxyacyl-CoA dehydrogenase / enoyl-CoA hydratase / 3-hydroxybutyryl-CoA epimerase: B5M07_13440; 3-hydroxyacyl-CoA dehydrogenase: B5M07_03460, B5M07_18415.
(24) 3-Oxohexanoyl-CoA <=> Butanoyl-CoA + Acetyl-CoA. Acetyl-CoA + Butanoyl-CoA <=> CoA + 3-Oxohexanoyl-CoA (R01177, EC 2.3.1.16, 2.3.1.9). Catalysed by acetyl-CoA C-acetyltransferase: B5M07_02085, B5M07_03465, B5M07_13435, B5M07_13875, B5M07_15435, B5M07_16520.
(25) Butanoyl-CoA <=> Crotonoyl-CoA. Butanoyl-CoA + FAD <=> FADH2 + Crotonoyl-CoA (R01175, EC 1.3.8.7). Catalysed by acyl-CoA dehydrogenase: B5M07_06040, B5M07_09535.
(26) Crotonoyl-CoA <=> (S)-3-Hydroxybutanoyl-CoA. (S)-3-Hydroxybutanoyl-CoA <=> Crotonoyl-CoA + H2O (R03026, EC 4.2.1.150, 4.2.1.17). Catalysed by short-chain-enoyl-CoA hydratase: B5M07_16540; 3-hydroxyacyl-CoA dehydrogenase / enoyl-CoA hydratase / 3-hydroxybutyryl-CoA epimerase: B5M07_13440.
(27) (S)-3-Hydroxybutanoyl-CoA <=> Acetoacetyl-CoA. (S)-3-Hydroxybutanoyl-CoA + NAD+ <=> Acetoacetyl-CoA + NADH + H+ (R01975, EC 1.1.1.35). Catalysed by 3-hydroxyacyl-CoA dehydrogenase / enoyl-CoA hydratase / 3-hydroxybutyryl-CoA epimerase: B5M07_13440; 3-hydroxyacyl-CoA dehydrogenase: B5M07_03460, B5M07_18415.
(28) Acetoacetyl-CoA <=> Acetyl-CoA. 2 Acetyl-CoA <=> CoA + Acetoacetyl-CoA (R00238, EC 2.3.1.16, 2.3.1.9). Catalysed by acetyl-CoA C-acetyltransferase: B5M07_02085, B5M07_03465, B5M07_13435, B5M07_13875, B5M07_15435, B5M07_16520.

Ethylmalonyl pathway (module M00373, complete in this genome):
(1) Acetyl-CoA <=> Acetoacetyl-CoA. Reaction R00238 (B5M07_02085, B5M07_03465, B5M07_13435, B5M07_13875, B5M07_15435, B5M07_16520), as in step 28 of module M00087.
(2) Acetoacetyl-CoA <=> (R)-3-Hydroxybutanoyl-CoA. (R)-3-Hydroxybutanoyl-CoA + NADP+ <=> Acetoacetyl-CoA + NADPH + H+ (R01977, EC 1.1.1.36). Catalysed by acetoacetyl-CoA reductase: B5M07_13880.
(3) (R)-3-Hydroxybutanoyl-CoA <=> Crotonoyl-CoA. (R)-3-Hydroxybutanoyl-CoA <=> Crotonoyl-CoA + H2O (R03027, EC 4.2.1.55). Catalysed by 3-hydroxybutyryl-CoA dehydratase: B5M07_13740.
(4) Crotonoyl-CoA <=> (2S)-Ethylmalonyl-CoA. (2S)-Ethylmalonyl-CoA + NADP+ <=> Crotonoyl-CoA + CO2 + NADPH + H+ (R09291, EC 1.3.1.85). Catalysed by crotonyl-CoA carboxylase/reductase: B5M07_05055.
(5) (2S)-Ethylmalonyl-CoA <=> (2R)-Ethylmalonyl-CoA (R09979, EC 5.1.99.1). Catalysed by methylmalonyl-CoA/ethylmalonyl-CoA epimerase: B5M07_02780.
(6) (2R)-Ethylmalonyl-CoA <=> (2S)-Methylsuccinyl-CoA (R09292, EC 5.4.99.63). Catalysed by ethylmalonyl-CoA mutase: B5M07_05045.
(7) (2S)-Methylsuccinyl-CoA <=> 2-Methylfumaryl-CoA. (2S)-Methylsuccinyl-CoA + Electron-transferring flavoprotein <=> 2-Methylfumaryl-CoA + Reduced electron-transferring flavoprotein (R09293, EC 1.3.8.12). Catalysed by (2S)-methylsuccinyl-CoA dehydrogenase: B5M07_15630.
(8) 2-Methylfumaryl-CoA <=> L-erythro-3-Methylmalyl-CoA. L-erythro-3-Methylmalyl-CoA <=> 2-Methylfumaryl-CoA + H2O (R05076, EC 4.2.1.148). Catalysed by 2-methylfumaryl-CoA hydratase: B5M07_04965.
(9) L-erythro-3-Methylmalyl-CoA <=> Propanoyl-CoA + Glyoxylate. Propanoyl-CoA + Glyoxylate <=> L-erythro-3-Methylmalyl-CoA (R00934, EC 4.1.3.24). Catalysed by malyl-CoA/(S)-citramalyl-CoA lyase: B5M07_15575.
(10) Glyoxylate <=> L-Malyl-CoA. L-Malyl-CoA <=> Acetyl-CoA + Glyoxylate (R00473, EC 4.1.3.24). Catalysed by malyl-CoA/(S)-citramalyl-CoA lyase: B5M07_15575.
(11) L-Malyl-CoA <=> (S)-Malate. L-Malyl-CoA + H2O <=> (S)-Malate + CoA (R10612, EC 3.1.2.30). Catalysed by (3S)-malyl-CoA thioesterase: B5M07_04980.
(12) From the product of step 9: Propanoyl-CoA <=> (S)-Methylmalonyl-CoA. ATP + Propanoyl-CoA + HCO3- <=> ADP + Orthophosphate + (S)-Methylmalonyl-CoA (R01859, EC 6.4.1.3). Catalysed by propionyl-CoA carboxylase alpha subunit: B5M07_12445; propionyl-CoA carboxylase beta subunit: B5M07_12470.
(13) (S)-Methylmalonyl-CoA <=> (R)-Methylmalonyl-CoA. (R)-Methylmalonyl-CoA <=> (S)-Methylmalonyl-CoA (R02765, EC 5.1.99.1). Catalysed by methylmalonyl-CoA/ethylmalonyl-CoA epimerase: B5M07_02780.
(14) (R)-Methylmalonyl-CoA <=> Succinyl-CoA (R00833, EC 5.4.99.2). Catalysed by methylmalonyl-CoA mutase: B5M07_12435.

Tetrahydrofolate biosynthesis, GTP => THF (module M00126, complete in this genome):
(1) GTP <=> Formamidopyrimidine nucleoside triphosphate. GTP + H2O <=> Formamidopyrimidine nucleoside triphosphate (R00428, EC 3.5.4.16). Catalysed by GTP cyclohydrolase IB: B5M07_11555.
(2) Formamidopyrimidine nucleoside triphosphate <=> 2,5-Diaminopyrimidine nucleoside triphosphate. Formamidopyrimidine nucleoside triphosphate + H2O <=> 2,5-Diaminopyrimidine nucleoside triphosphate + Formate (R05046, EC 3.5.4.16). Catalysed by GTP cyclohydrolase IB: B5M07_11555.
(3) 2,5-Diaminopyrimidine nucleoside triphosphate <=> 2,5-Diamino-6-(5'-triphosphoryl-3',4'-trihydroxy-2'-oxopentyl)-amino-4-oxopyrimidine (R05048, EC 3.5.4.16). Catalysed by GTP cyclohydrolase IB: B5M07_11555.
(4) 2,5-Diamino-6-(5'-triphosphoryl-3',4'-trihydroxy-2'-oxopentyl)-amino-4-oxopyrimidine <=> 7,8-Dihydroneopterin 3'-triphosphate. 7,8-Dihydroneopterin 3'-triphosphate + H2O <=> 2,5-Diamino-6-(5'-triphosphoryl-3',4'-trihydroxy-2'-oxopentyl)-amino-4-oxopyrimidine (R04639, EC 3.5.4.16). Catalysed by GTP cyclohydrolase IB: B5M07_11555.
(5) 7,8-Dihydroneopterin 3'-triphosphate <=> Dihydroneopterin phosphate. Reaction R04638. No gene is listed for this step.
(6) Dihydroneopterin phosphate <=> 7,8-Dihydroneopterin. Reaction R04621. No gene is listed for this step.
* Alternative to steps 5-6: 7,8-Dihydroneopterin 3'-triphosphate <=> 7,8-Dihydroneopterin. 7,8-Dihydroneopterin 3'-triphosphate + 3 H2O <=> 7,8-Dihydroneopterin + 3 Orthophosphate (R04620, EC 3.1.3.1). Catalysed by alkaline phosphatase D: B5M07_01075.
(7) 7,8-Dihydroneopterin <=> 6-(Hydroxymethyl)-7,8-dihydropterin. 7,8-Dihydroneopterin <=> Glycolaldehyde + 6-(Hydroxymethyl)-7,8-dihydropterin (R03504, EC 4.1.2.25). Catalysed by 7,8-dihydroneopterin aldolase/epimerase/oxygenase: B5M07_11505.
(8) 6-(Hydroxymethyl)-7,8-dihydropterin <=> 6-Hydroxymethyl-7,8-dihydropterin diphosphate. ATP + 6-(Hydroxymethyl)-7,8-dihydropterin <=> AMP + 6-Hydroxymethyl-7,8-dihydropterin diphosphate (R03503, EC 2.7.6.3). Catalysed by 2-amino-4-hydroxy-6-hydroxymethyldihydropteridine diphosphokinase: B5M07_15695.
(9) From the product of step 7: 6-(Hydroxymethyl)-7,8-dihydropterin <=> Dihydropteroate. 6-(Hydroxymethyl)-7,8-dihydropterin + 4-Aminobenzoate <=> Dihydropteroate + H2O (R03066, EC 2.5.1.15). Catalysed by dihydropteroate synthase: B5M07_11500.
(10) From the product of step 8: 6-Hydroxymethyl-7,8-dihydropterin diphosphate <=> Dihydropteroate. 6-Hydroxymethyl-7,8-dihydropterin diphosphate + 4-Aminobenzoate <=> Diphosphate + Dihydropteroate (R03067, EC 2.5.1.15). Catalysed by dihydropteroate synthase: B5M07_11500.
(11) Dihydropteroate <=> Dihydrofolate. ATP + Dihydropteroate + L-Glutamate <=> ADP + Orthophosphate + Dihydrofolate (R02237, EC 6.3.2.12, 6.3.2.17). Catalysed by dihydrofolate synthase / folylpolyglutamate synthase: B5M07_15945.
(12) Dihydrofolate <=> Tetrahydrofolate. Tetrahydrofolate + NAD+ <=> Dihydrofolate + NADH + H+ (R00936, EC 1.5.1.3). Catalysed by dihydrofolate reductase: B5M07_12290. Alternatively: Tetrahydrofolate + NADP+ <=> Dihydrofolate + NADPH + H+ (R00939, EC 1.5.1.3). Catalysed by dihydrofolate reductase: B5M07_12290.

Pentose phosphate pathway (Pentose phosphate cycle) (module M00004, complete in this genome):
(1) beta-D-Glucose 6-phosphate <=> D-Glucono-1,5-lactone 6-phosphate. beta-D-Glucose 6-phosphate + NADP+ <=> D-Glucono-1,5-lactone 6-phosphate + NADPH + H+ (R02736, EC 1.1.1.363, 1.1.1.49). Catalysed by glucose-6-phosphate 1-dehydrogenase: B5M07_03280, B5M07_09715. Alternatively: beta-D-Glucose 6-phosphate + NAD+ <=> D-Glucono-1,5-lactone 6-phosphate + NADH + H+ (R10907, EC 1.1.1.363). Catalysed by glucose-6-phosphate 1-dehydrogenase: B5M07_03280, B5M07_09715.
(2) D-Glucono-1,5-lactone 6-phosphate <=> 6-Phospho-D-gluconate. D-Glucono-1,5-lactone 6-phosphate + H2O <=> 6-Phospho-D-gluconate (R02035, EC 3.1.1.31). Catalysed by 6-phosphogluconolactonase: B5M07_09710.
(3) 6-Phospho-D-gluconate <=> D-Ribulose 5-phosphate. 6-Phospho-D-gluconate + NADP+ <=> D-Ribulose 5-phosphate + CO2 + NADPH + H+ (R01528, EC 1.1.1.44). Catalysed by 6-phosphogluconate dehydrogenase: B5M07_05805. Alternatively: 6-Phospho-D-gluconate + NAD+ <=> D-Ribulose 5-phosphate + CO2 + NADH + H+ (R10221, EC 1.1.1.343). Catalysed by 6-phosphogluconate dehydrogenase: B5M07_05805.
(4) D-Ribulose 5-phosphate <=> D-Xylulose 5-phosphate (R01529, EC 5.1.3.1). Catalysed by ribulose-phosphate 3-epimerase: B5M07_03495.
(5) From the product of step 3: D-Ribulose 5-phosphate <=> D-Ribose 5-phosphate. D-Ribose 5-phosphate <=> D-Ribulose 5-phosphate (R01056, EC 5.3.1.6). Catalysed by ribose 5-phosphate isomerase A: B5M07_11650; ribose 5-phosphate isomerase B: B5M07_08000.
(6) D-Ribose 5-phosphate + D-Xylulose 5-phosphate <=> Sedoheptulose 7-phosphate + D-Glyceraldehyde 3-phosphate. Sedoheptulose 7-phosphate + D-Glyceraldehyde 3-phosphate <=> D-Ribose 5-phosphate + D-Xylulose 5-phosphate (R01641, EC 2.2.1.1). Catalysed by transketolase: B5M07_07980.
(7) Sedoheptulose 7-phosphate + D-Glyceraldehyde 3-phosphate <=> D-Erythrose 4-phosphate + D-Fructose 6-phosphate (R08575, EC 2.2.1.2). Catalysed by transaldolase: B5M07_13260.
(8) D-Erythrose 4-phosphate + D-Xylulose 5-phosphate <=> D-Fructose 6-phosphate + D-Glyceraldehyde 3-phosphate. D-Fructose 6-phosphate + D-Glyceraldehyde 3-phosphate <=> D-Erythrose 4-phosphate + D-Xylulose 5-phosphate (R01067, EC 2.2.1.1). Catalysed by transketolase: B5M07_07980.
(9) D-Fructose 6-phosphate <=> alpha-D-Glucose 6-phosphate. alpha-D-Glucose 6-phosphate <=> D-Fructose 6-phosphate (R13199, EC 5.3.1.9). Catalysed by glucose-6-phosphate isomerase: B5M07_09705.
(10) alpha-D-Glucose 6-phosphate <=> beta-D-Glucose 6-phosphate (R02739, EC 5.3.1.9). Catalysed by glucose-6-phosphate isomerase: B5M07_09705.

Citrate cycle (TCA cycle, Krebs cycle) (module M00009, complete in this genome):
(1) Acetyl-CoA + Oxaloacetate <=> Citrate. Citrate + CoA <=> Acetyl-CoA + H2O + Oxaloacetate (R00351, EC 2.3.3.1). Catalysed by citrate synthase: B5M07_08220.
(2) Citrate <=> Isocitrate. Citrate <=> cis-Aconitate + H2O (R01325, EC 4.2.1.3). Catalysed by aconitate hydratase A / 2-methylisocitrate dehydratase: B5M07_03965, B5M07_07030. Then: Isocitrate <=> cis-Aconitate + H2O (R01900, EC 4.2.1.3). Catalysed by aconitate hydratase A / 2-methylisocitrate dehydratase: B5M07_03965, B5M07_07030. Alternatively: Citrate <=> Isocitrate (R01324, EC 4.2.1.3). Catalysed by aconitate hydratase A / 2-methylisocitrate dehydratase: B5M07_03965, B5M07_07030.
(3) Isocitrate <=> 2-Oxoglutarate. Isocitrate + NADP+ <=> Oxalosuccinate + NADPH + H+ (R01899, EC 1.1.1.42). Catalysed by isocitrate dehydrogenase: B5M07_00155, B5M07_09615. Then: Oxalosuccinate <=> 2-Oxoglutarate + CO2 (R00268, EC 1.1.1.42). Catalysed by isocitrate dehydrogenase: B5M07_00155, B5M07_09615. Alternatively: Isocitrate + NADP+ <=> 2-Oxoglutarate + CO2 + NADPH + H+ (R00267, EC 1.1.1.42). Catalysed by isocitrate dehydrogenase: B5M07_00155, B5M07_09615.
(4) 2-Oxoglutarate + Enzyme N6-(lipoyl)lysine => [Dihydrolipoyllysine-residue succinyltransferase] S-succinyldihydrolipoyllysine. 2-Oxoglutarate + Thiamin diphosphate <=> 3-Carboxy-1-hydroxypropyl-ThPP + CO2 (R00621, EC 1.2.4.2). Catalysed by 2-oxoglutarate dehydrogenase E1 component: B5M07_04935. Then: 3-Carboxy-1-hydroxypropyl-ThPP + Enzyme N6-(lipoyl)lysine <=> [Dihydrolipoyllysine-residue succinyltransferase] S-succinyldihydrolipoyllysine + Thiamin diphosphate (R03316, EC 1.2.4.2). Catalysed by 2-oxoglutarate dehydrogenase E1 component: B5M07_04935. Alternatively: 2-Oxoglutarate + Enzyme N6-(lipoyl)lysine <=> [Dihydrolipoyllysine-residue succinyltransferase] S-succinyldihydrolipoyllysine + CO2 (R01700, EC 1.2.4.2). Catalysed by 2-oxoglutarate dehydrogenase E1 component: B5M07_04935.
(5) [Dihydrolipoyllysine-residue succinyltransferase] S-succinyldihydrolipoyllysine => Succinyl-CoA + Enzyme N6-(dihydrolipoyl)lysine. Succinyl-CoA + Enzyme N6-(dihydrolipoyl)lysine <=> CoA + [Dihydrolipoyllysine-residue succinyltransferase] S-succinyldihydrolipoyllysine (R02570, EC 2.3.1.61). Catalysed by 2-oxoglutarate dehydrogenase E2 component (dihydrolipoamide succinyltransferase): B5M07_04930.
(6) Enzyme N6-(dihydrolipoyl)lysine <=> Enzyme N6-(lipoyl)lysine. Enzyme N6-(dihydrolipoyl)lysine + NAD+ <=> Enzyme N6-(lipoyl)lysine + NADH + H+ (R07618, EC 1.8.1.4). Catalysed by dihydrolipoyl dehydrogenase: B5M07_04910, B5M07_07905.
(7) Succinyl-CoA <=> Succinate. ATP + Succinate + CoA <=> ADP + Orthophosphate + Succinyl-CoA (R00405, EC 6.2.1.5). Catalysed by succinyl-CoA synthetase alpha subunit: B5M07_04945; succinyl-CoA synthetase beta subunit: B5M07_04960.
(8) Succinate <=> Fumarate. Quinone + Succinate <=> Hydroquinone + Fumarate (R02164, EC 1.3.5.1). Catalysed by succinate dehydrogenase flavoprotein subunit: B5M07_05010; succinate dehydrogenase iron-sulfur subunit: B5M07_05020; succinate dehydrogenase cytochrome b subunit: B5M07_05000; succinate dehydrogenase membrane anchor subunit: B5M07_05005.
(9) Fumarate <=> (S)-Malate. (S)-Malate <=> Fumarate + H2O (R01082, EC 4.2.1.2). Catalysed by fumarate hydratase, class II: B5M07_08990.
(10) (S)-Malate <=> Oxaloacetate. (S)-Malate + NAD+ <=> Oxaloacetate + NADH + H+ (R00342, EC 1.1.1.37). Catalysed by malate dehydrogenase: B5M07_04995.

Valine/isoleucine biosynthesis, pyruvate => valine / 2-oxobutanoate => isoleucine (module M00019, complete in this genome):
(1) Pyruvate <=> (S)-2-Acetolactate. (S)-2-Acetolactate + CO2 <=> 2 Pyruvate (R00226, EC 2.2.1.6). Catalysed by acetolactate synthase I/II/III large subunit: B5M07_04340, B5M07_09485, B5M07_10580, B5M07_17180; acetolactate synthase I/III small subunit: B5M07_10585.
(2) (S)-2-Acetolactate <=> 3-Hydroxy-3-methyl-2-oxobutanoic acid (R05071, EC 1.1.1.86). Catalysed by ketol-acid reductoisomerase: B5M07_11485.
(3) 3-Hydroxy-3-methyl-2-oxobutanoic acid => (R)-2,3-Dihydroxy-3-methylbutanoate. (R)-2,3-Dihydroxy-3-methylbutanoate + NADP+ <=> 3-Hydroxy-3-methyl-2-oxobutanoic acid + NADPH + H+ (R04440, EC 1.1.1.86). Catalysed by ketol-acid reductoisomerase: B5M07_11485.
* Alternative to steps 2-3: (S)-2-Acetolactate => (R)-2,3-Dihydroxy-3-methylbutanoate. (R)-2,3-Dihydroxy-3-methylbutanoate + NADP+ <=> (S)-2-Acetolactate + NADPH + H+ (R04439, EC 1.1.1.86). Catalysed by ketol-acid reductoisomerase: B5M07_11485.
(4) (R)-2,3-Dihydroxy-3-methylbutanoate <=> 3-Methyl-2-oxobutanoic acid. (R)-2,3-Dihydroxy-3-methylbutanoate <=> 3-Methyl-2-oxobutanoic acid + H2O (R04441, EC 4.2.1.9). Catalysed by dihydroxy-acid dehydratase: B5M07_15960.
(5) 3-Methyl-2-oxobutanoic acid <=> L-Valine. L-Valine + 2-Oxoglutarate <=> 3-Methyl-2-oxobutanoic acid + L-Glutamate (R01214, EC 2.6.1.42). Catalysed by branched-chain amino acid aminotransferase: B5M07_01405, B5M07_03525, B5M07_05125.
(6) New starting compound: 2-Oxobutanoate <=> (S)-2-Aceto-2-hydroxybutanoate. Pyruvate + 2-Oxobutanoate <=> (S)-2-Aceto-2-hydroxybutanoate + CO2 (R08648, EC 2.2.1.6). Catalysed by acetolactate synthase I/II/III large subunit: B5M07_04340, B5M07_09485, B5M07_10580, B5M07_17180; acetolactate synthase I/III small subunit: B5M07_10585.
(7) (S)-2-Aceto-2-hydroxybutanoate <=> (R)-3-Hydroxy-3-methyl-2-oxopentanoate (R05069, EC 1.1.1.86). Catalysed by ketol-acid reductoisomerase: B5M07_11485.
(8) (R)-3-Hydroxy-3-methyl-2-oxopentanoate => (R)-2,3-Dihydroxy-3-methylpentanoate. (R)-2,3-Dihydroxy-3-methylpentanoate + NADP+ <=> (R)-3-Hydroxy-3-methyl-2-oxopentanoate + NADPH + H+ (R05068, EC 1.1.1.86). Catalysed by ketol-acid reductoisomerase: B5M07_11485.
